One subsystem of 1358410.3 (emmamglass/PATHGENN), a genome-scale metabolic model of Campylobacter coli 15-537360: 11 reactions and 9 genes.
The model file names no subsystems; reactions are grouped by the subsystem or pathway that their identifiers have in BiGG, VMH, KEGG or MetaCyc, so a group may be only a fragment of its pathway.
Gene identifiers with a prefix, such as ccq:N149_0153, appear to be sequence matches in KEGG and can belong to other species.

- 2-C-methyl-D-erythritol2-4-cyclodiphosphate + CMP → 2-phospho-4--cytidine5-diphospho-2-C-methyl-D-erythritol in the cytosol. 2-C-methyl-D-erythritol 2,4-cyclodiphosphate synthase (EC 4.6.1.12), encoded by ccq:N149_0153.
- 4--cytidine5-diphospho-2-C-methyl-D-erythritol + ATP ⇌ ADP + H+ + 2-phospho-4--cytidine5-diphospho-2-C-methyl-D-erythritol in the cytosol. Cdp-Me Kinase (EC 2.7.1.148), encoded by ccq:N149_1048.
- 2-C-methyl-D-erythritol4-phosphate + NADP ⇌ 1-deoxy-D-xylulose5-phosphate + NADPH + H+ in the cytosol. 1-Deoxy-D-xylulose-5-phosphate isomeroreductase (EC 1.1.1.267), encoded by ccq:N149_1309.
- 2 H+ + 2-C-methyl-D-erythritol2-4-cyclodiphosphate + 2 Reducedferredoxin ⇌ H2O + 1-Hydroxy-2-methyl-2-butenyl 4-diphosphate + 2 Oxidizedferredoxin in the cytosol. (E)-4-hydroxy-3-methylbut-2-en-1-yl-diphosphate:oxidized ferredoxin (EC 1.17.7.1), encoded by ccq:N149_0641.
- 1-Hydroxy-2-methyl-2-butenyl 4-diphosphate + NADH + H+ → DMAPP + H2O + NAD in the cytosol. (E)-4-hydroxy-3-methylbut-2-en-1-yl diphosphate reductase (EC 1.17.1.2), encoded by ccc:G157_04315 or thep:DYI95_005535.
- Isopentenyldiphosphate + DMAPP → PPi + H+ + Geranyldiphosphate in the cytosol. (2E,6E)-farnesyl diphosphate synthetase (EC 2.5.1.1), encoded by ccq:N149_0109.
- Geranyldiphosphate + Isopentenyldiphosphate → PPi + H+ + Farnesyldiphosphate in the cytosol. (2E,6E)-farnesyl diphosphate synthase (EC 2.5.1.10), encoded by ccq:N149_0109.
- Farnesyldiphosphate + 5 Isopentenyldiphosphate → 5 PPi + 5 H+ + Farnesylfarnesylgeraniol in the cytosol. (2E,6E)-Farnesyl-Diphosphate:Isopentenyl-Diphosphate Farnesyltranstransferase (Adding 5 Isopentenyl Units) (EC 2.5.1.90), encoded by ccc:G157_05960.
- Isopentenyldiphosphate + Farnesyldiphosphate → Geranylgeranyl diphosphate + PPi + H+ in the cytosol. Trans,Trans-Farnesyl-Diphosphate:Isopentenyl-Diphosphate Farnesyltranstransferase (EC 2.5.1.29), encoded by ccq:N149_0109.
- NADPH + H+ + 1-Hydroxy-2-methyl-2-butenyl 4-diphosphate → Isopentenyldiphosphate + H2O + NADP in the cytosol. (E)-4-hydroxy-3-methylbut-2-en-1-yl diphosphate reductase (EC 1.17.1.2), encoded by ccc:G157_04315 or thep:DYI95_005535.
- trans,trans,cis-Geranylgeranyl diphosphate + 7 Isopentenyldiphosphate → 7 PPi + 7 H+ + Bactoprenyl diphosphate in the cytosol. Di-Trans,Poly-Cis-Decaprenyl-Diphosphate:Isopentenyl-Diphosphate (EC 2.5.1.31), encoded by ccq:N149_0764.

Subsystem: Terpenoid backbone biosynthesis